One subsystem of 283166.5 (emmamglass/PATHGENN), a genome-scale metabolic model of Bartonella henselae str. Houston-1: 13 reactions and 14 genes.
The model file names no subsystems; reactions are grouped by the subsystem or pathway that their identifiers have in BiGG, VMH, KEGG or MetaCyc, so a group may be only a fragment of its pathway.
Identifiers like salx:SALLE_v1c03860 are KEGG genes, often of other species, which seem to stand in for this genome's matching genes.

1. Phosphoglucomutase, EC 5.4.2.2, 5.4.2.7
   Ribose 1-phosphate <-> alpha-D-Ribose 5-phosphate  (cytosol)
   Genes: salx:SALLE_v1c03860 or bhe:BH13570

2. Transketolase, EC 2.2.1.1
   D-Xylulose5-phosphate + alpha-D-Ribose 5-phosphate <-> Sedoheptulose7-phosphate + Glyceraldehyde3-phosphate  (cytosol)
   Genes: bhe:BH15090

3. D-Fructose 6-phosphate:D-glyceraldehyde-3-phosphate glycolaldehyde transferase, EC 2.2.1.1
   D-Xylulose5-phosphate + D-Erythrose4-phosphate <-> 6-O-phosphonato-beta-D-fructofuranose + Glyceraldehyde3-phosphate  (cytosol)
   Genes: bhe:BH15090

4. 2-Dehydro-3-Deoxy-D-Gluconate-6-Phosphate D-Glyceraldehyde-3-Phosphate-Lyase, EC 4.1.2.-, 4.1.2.14
   2-Keto-3-deoxy-6-phosphogluconate <-> Pyruvate + Glyceraldehyde3-phosphate  (cytosol)
   Genes: bhe:BH12770

5. Transaldolase, EC 2.2.1.2
   Glyceraldehyde3-phosphate + Sedoheptulose7-phosphate <-> D-fructose-6-phosphate + D-Erythrose4-phosphate  (cytosol)
   Genes: bhe:BH15370

6. 2-Deoxy-D-Ribose-5-Phosphate Acetaldehyde-Lyase (D-Glyceraldehyde-3-Phosphate-Forming), EC 4.1.2.4
   deoxyribose-5-phosphate <-> Acetaldehyde + Glyceraldehyde3-phosphate  (cytosol)
   Genes: tid:Thein_0176

7. 5-phosphoribose isomerase, EC 5.3.1.6
   ribose-5-phosphate <-> D-Ribulose5-phosphate  (cytosol)
   Genes: pcay:FRD00_24375 or bhe:BH06410

8. Erythrose-4-Phosphate Epimerase, EC 5.1.3.1
   D-Ribulose5-phosphate <-> D-Xylulose5-phosphate  (cytosol)
   Genes: bhe:BH09680

9. Phosphogluconate Dehydrogenase (Decarboxylating), EC 1.1.1.351, 1.1.1.44
   NADP + 6-Phospho-D-gluconate <-> NADPH + CO2 + D-Ribulose5-phosphate  (cytosol)
   Genes: snu:SPNA45_01674

10. 6-phosphoglucose dehydrogenase, EC 1.1.1.49
   NADP + beta-D-Glucose 6-phosphate <-> NADPH + H+ + 6-phospho-D-glucono-1-5-lactone  (cytosol)
   Genes: bhe:BH03910

11. 6-Phosphogluconolactonase, EC 3.1.1.31
   6-phospho-D-glucono-1-5-lactone + H2O <-> 6-Phospho-D-gluconate + H+  (cytosol)
   Genes: bhe:BH03920

12. 6-Phospho-D-gluconate hydro-lyase(2-dehydro-3-deoxy-6-phospho-D-gluconate-forming), EC 4.2.1.12
   6-Phospho-D-gluconate -> 2-Dehydro-3-deoxy-D-galactonate 6-phosphate + H2O  (cytosol)
   Genes: bhe:BH03930

13. 5-phosphoribose pyrophosphorylase, EC 2.7.6.1
   ATP + ribose-5-phosphate <-> AMP + H+ + PRPP  (cytosol)
   Genes: bhe:BH11830

Subsystem: Pentose phosphate pathway